Cardiolipin Biosynthesis CL(a-15:0/i-21:0/i-24:0/a-25:0) (SMP0483751)

Organism: Homo sapiens
Category: Metabolite Pathway / Metabolic

Description
Cardiolipin (CL) is an important component of the inner mitochondrial membrane where it constitutes about 20% of the total lipid composition. It is essential for the optimal function of numerous enzymes that are involved in mitochondrial energy metabolism (Wikipedia). Cardiolipin biosynthesis occurs mainly in the mitochondria, but there also exists an alternative synthesis route for CDP-diacylglycerol that takes place in the endoplasmic reticulum. This second route may supplement this pathway. All membrane-localized enzymes are coloured dark green in the image. First, dihydroxyacetone phosphate (or glycerone phosphate) from glycolysis is used by the cytosolic enzyme glycerol-3-phosphate dehydrogenase [NAD(+)] to synthesize sn-glycerol 3-phosphate. Second, the mitochondrial outer membrane enzyme glycerol-3-phosphate acyltransferase esterifies an acyl-group to the sn-1 position of sn-glycerol 3-phosphate to form 1-acyl-sn-glycerol 3-phosphate (lysophosphatidic acid or LPA). Third, the enzyme 1-acyl-sn-glycerol-3-phosphate acyltransferase converts LPA into phosphatidic acid (PA or 1,2-diacyl-sn-glycerol 3-phosphate) by esterifying an acyl-group to the sn-2 position of the glycerol backbone. PA is then transferred to the inner mitochondrial membrane to continue cardiolipin synthesis. Fourth, magnesium-dependent phosphatidate cytidylyltransferase catalyzes the conversion of PA into CDP-diacylglycerol. Fifth, CDP-diacylglycerol--glycerol-3-phosphate 3-phosphatidyltransferase synthesizes phosphatidylglycerophosphate (PGP). Sixth, phosphatidylglycerophosphatase and protein-tyrosine phosphatase dephosphorylates PGP to form phosphatidylglycerol (PG). Last, cardiolipin synthase catalyzes the synthesis of cardiolipin by transferring a phosphatidyl group from a second CDP-diacylglycerol to PG. It requires a divalent metal cation cofactor.

Reactions among these elements
1. Dihydroxyacetone phosphate + NADH => Glycerol 3-phosphate + NAD; catalysed by Glycerol-3-phosphate dehydrogenase [NAD(+)], cytoplasmic (GPD1)

Proteins
Glycerol-3-phosphate dehydrogenase [NAD(+)], cytoplasmic (GPD1, P21695); 1-Acyl-sn-glycerol-3-phosphate acyltransferase epsilon (AGPAT5, Q9NUQ2); Phosphatidate cytidylyltransferase 2 (CDS2, O95674); CDP-diacylglycerol--glycerol-3-phosphate 3-phosphatidyltransferase, mitochondrial (PGS1, Q32NB8); Phosphatidylglycerophosphatase and protein-tyrosine phosphatase 1 (PTPMT1, Q8WUK0); Cardiolipin synthase (CRLS1, Q9UJA2); Glycerol-3-phosphate acyltransferase

Genes in the diagram
GPAM

Metabolites
Anteisopentadecanoyl-CoA; CDP-DG(a-15:0/i-21:0); CDP-DG(i-24:0/a-25:0); Coenzyme A; Cytidine monophosphate; Cytidine triphosphate; Dihydroxyacetone phosphate; Glycerol 3-phosphate; Hydrogen Ion; Isoheneicosanoyl-CoA; NAD; NADH; PG(16:0/16:0); Phosphate; Pyrophosphate; Water

References
PMID 16678169, PMID 21173190, PMID 22409430, PMID 18238778, PMID 24549054, PMID 7772607, PMID 14702039, PMID 17974005